Atrazine degradation - Streptomyces sp. ICC1
KEGG pathway stii00791
Organism: Streptomyces sp. ICC1 (Prokaryotes > Bacteria > Actinomycetota > Streptomyces)
Derived from the reference map by orthology, which does not show that the pathway is active here.
Only part of this genome's gene assignments is listed here.
Class: Metabolism > Xenobiotics biodegradation and metabolism

Reactions:
  Urea => CO2. Urea + H2O <=> CO2 + 2 Ammonia (R00131, EC 3.5.1.5). Catalysed by urease subunit beta: DRB96_27360.
  Urea => HCO3-. Urea + 2 H2O <=> HCO3- + 2 Ammonia (R13420, EC 3.5.1.5). Catalysed by urease subunit beta: DRB96_27360.
